Arginine and proline metabolism in an organism or community that the file does not name
Subsystem of SRR9275018.asm1 (Gibbons-Lab/2021_microbiome_course_data), a genome-scale metabolic model of an organism or community that the file does not name. It holds 32 reactions and 21 genes.
The model file names no subsystems; reactions are grouped by the subsystem or pathway that their identifiers have in BiGG, VMH, KEGG or MetaCyc, so a group may be only a fragment of its pathway.

- 4-Aminobutanal + H2O + NAD+ => 4-Aminobutanoate + 2 H+ + NADH in the cytosol. Aminobutyraldehyde dehydrogenase (EC 1.2.1.-, 1.2.1.19, 1.2.1.3), encoded by k141_39_165.
- 4-Aminobutanoate + 2-Oxoglutarate => L-Glutamate + Succinic semialdehyde in the cytosol. 4-aminobutyrate transaminase (EC 2.6.1.19), encoded by k141_2_213 or k141_39_103.
- Acetyl-CoA + L-Glutamate => N-Acetyl-L-glutamate + CoA + H+ in the cytosol. N-acetylglutamate synthase (EC 2.3.1.1), encoded by k141_37_10 or k141_39_105.
- N-Acetyl-L-glutamate + ATP => N-Acetyl-L-glutamyl 5-phosphate + ADP in the cytosol. Acetylglutamate kinase (EC 2.7.2.8), encoded by k141_39_104.
- N-Acetyl-L-glutamate 5-semialdehyde + NADP+ + Phosphate <=> N-Acetyl-L-glutamyl 5-phosphate + H+ + NADPH in the cytosol. N-acetyl-g-glutamyl-phosphate reductase (EC 1.2.1.38), encoded by k141_39_106.
- N2-Acetyl-L-ornithine + 2-Oxoglutarate <=> N-Acetyl-L-glutamate 5-semialdehyde + L-Glutamate in the cytosol. Acetylornithine transaminase (EC 2.6.1.11), encoded by k141_39_103.
- ATP + L-Glutamate => ADP + L-Glutamate 5-phosphate in the cytosol. Glutamate 5-kinase (EC 2.7.2.11), encoded by k141_39_74 or k141_44_6.
- L-Glutamate 5-phosphate + H+ + NADPH => L-Glutamate 5-semialdehyde + NADP+ + Phosphate in the cytosol. Glutamate-5-semialdehyde dehydrogenase (EC 1.2.1.41), encoded by k141_39_74.
- L-Glutamate 5-semialdehyde => 1-Pyrroline-5-carboxylate + H2O + H+ in the cytosol. L-glutamate 5-semialdehyde dehydratase (spontaneous), spontaneous (no gene).
- 1-Pyrroline-5-carboxylate + 2 H+ + NADPH => NADP+ + L-Proline in the cytosol. Pyrroline-5-carboxylate reductase (EC 1.5.1.2), encoded by k141_28_38.
- 1-Pyrroline-5-carboxylate + 2 H+ + NADH => NAD+ + L-Proline in the cytosol. Pyrroline-5-carboxylate reductase(nadh) (EC 1.5.1.2, 1.5.99.8), encoded by k141_28_38.
- 2-Oxoglutarate + Ornithine <=> L-Glutamate 5-semialdehyde + L-Glutamate in the cytosol. Ornithine transaminase (EC 2.6.1.13), encoded by k141_39_103.
- L-Glutamate 5-phosphate + H+ + NADH => L-Glutamate 5-semialdehyde + NAD+ + Phosphate in the cytosol. Glutamate 5 semialdehyde dehydrogenase (EC 1.2.1.41), encoded by k141_39_74.
- H2O + NAD+ + Succinic semialdehyde => 2 H+ + NADH + Succinate in the cytosol. Succinate-semialdehyde dehydrogenase (NAD) (EC 1.2.1.16, 1.2.1.24), encoded by k141_23_24 or k141_39_165.
- H2O + NADP+ + Succinic semialdehyde => 2 H+ + NADPH + Succinate in the cytosol. Succinate-semialdehyde dehydrogenase (NADP) (EC 1.2.1.16, 1.2.1.79), encoded by k141_23_24 or k141_39_165.
- N2-Acetyl-L-ornithine + H2O => Acetate + Ornithine in the cytosol. Acetylornithine deacetylase (EC 3.5.1.14, 3.5.1.16), encoded by k141_39_105.
- Carbamoyl phosphate + Ornithine <=> L-Citrulline + H+ + Phosphate in the cytosol. Ornithine carbamoyltransferase (EC 2.1.3.3), encoded by k141_39_102.
- L-Aspartate + ATP + L-Citrulline => AMP + N(omega)-(L-Arginino)succinate + H+ + Diphosphate in the cytosol. Argininosuccinate synthase (EC 6.3.4.5), encoded by k141_39_100 or k141_39_99.
- N(omega)-(L-Arginino)succinate <=> L-Arginine + Fumarate in the cytosol. Argininosuccinate lyase (EC 4.3.2.1), encoded by k141_19_21 or k141_39_100 or k141_39_99.
- L-Arginine + Pyruvate <=> 2-Oxoarginine + L-Alanine in the cytosol. L Arginine pyruvate transaminase (EC 2.6.1.84), encoded by k141_2_218.
- S-Adenosyl-L-methionine + H+ => S-Adenosylmethioninamine + CO2 in the cytosol. Adenosylmethionine decarboxylase (EC 4.1.1.50), no gene assigned.
- S-Adenosylmethioninamine + Putrescine => 5-Methylthioadenosine + H+ + Spermidine in the cytosol. Spermidine synthase (EC 2.5.1.16), no gene assigned.
- 5-Methylthioadenosine + H2O => 5-Methylthio-D-ribose + Adenine in the cytosol. Methylthioadenosine nucleosidase (EC 3.2.2.16, 3.2.2.9), encoded by k141_9_41.
- 5-Methylthio-D-ribose + ATP => 5-Methylthio-5-deoxy-D-ribose 1-phosphate + ADP + H+ in the cytosol. 5-methylthioribose kinase (EC 2.7.1.100), no gene assigned.
- 5-Methylthio-5-deoxy-D-ribose 1-phosphate <=> 5-Methylthio-5-deoxy-D-ribulose 1-phosphate in the cytosol. 5-methylthioribose-1-phosphate isomerase (EC 5.3.1.23), no gene assigned.
- 5-Methylthio-5-deoxy-D-ribulose 1-phosphate => 2,3-diketo-5-methylthio-1-phosphopentane + H2O in the cytosol. 5-Methylthio-5-deoxy-D-ribulose 1-phosphate dehydratase (EC 4.2.1.109), no gene assigned.
- 2 ATP + L-Glutamine + H2O + Bicarbonate => 2 ADP + Carbamoyl phosphate + L-Glutamate + 2 H+ + Phosphate in the cytosol. Carbamoyl-phosphate synthase (glutamine-hydrolysing) (EC 6.3.5.5), encoded by k141_10_59 or k141_10_60 or k141_41_184 or (k141_10_59 and k141_10_60).
- 2-Oxoglutarate + L erythro 4 Hydroxyglutamate => 4 Hydroxy 2 oxoglutarate + L-Glutamate in the cytosol. L erythro 4 Hydroxyglutamate2 oxoglutarate aminotransferase (EC 2.6.1.23), encoded by k141_44_5.
- L 1 Pyrroline 3 hydroxy 5 carboxylate + 2 H+ + NADH => Trans 4 Hydroxy L proline + NAD+ in the cytosol. L hydroxyproline reductase  NAD (EC 1.5.1.12, 1.5.1.2), encoded by k141_28_38.
- L 1 Pyrroline 3 hydroxy 5 carboxylate + 2 H+ + NADPH <=> Trans 4 Hydroxy L proline + NADP+ in the cytosol. L hydroxyproline reductase  NADP (EC 1.5.1.12, 1.5.1.2), encoded by k141_28_38.
- Trans 4 Hydroxy L proline + NAD+ <=> L 1 Pyrroline 3 hydroxy 5 carboxylate + 2 H+ + NADH in the cytosol. Trans-4-Hydroxy-L-proline:NAD+ 5-oxidoreductase Arginine and proline metabolism EC:1.5.1.2 (EC 1.5.1.12), encoded by k141_28_38.
- L 1 Pyrroline 3 hydroxy 5 carboxylate + 2 H2O + NAD+ => L erythro 4 Hydroxyglutamate + H+ + NADH in the cytosol. L-1-pyrroline-3-hydroxy-5-carboxylate dehydrogenase (EC 1.2.1.88, 1.5.1.12), no gene assigned.